Lactobacillus rapi DSM 19907 = JCM 15042 (Tjmoutinho/Lactobacillus), a genome-scale metabolic model of Lentilactobacillus rapi DSM 19907 = JCM 15042: subsystems with one or two reactions
The model file names no subsystems; reactions are grouped by the subsystem or pathway that their identifiers have in BiGG, VMH, KEGG or MetaCyc, so a group may be only a fragment of its pathway.

S-adenosyl-L-methionine cycle I
- S-Ribosylhomocysteine => Homocysteine + 4-5-dihydroxy-2-3-pentanedione in the cytosol. S-ribosylhomocysteine lyase (EC 4.4.1.21), encoded by 1423795_._5_._peg_._1732.

superpathway of purines degradation in plants
- H2O + H+ + Guanosine <=> NH3 + Xanthosine in the cytosol. Guanosine aminohydrolase (EC 3.5.4.15), encoded by 1423795_._5_._peg_._2134.

Ethylbenzene degradation
- H2O + 2-Hydroxy-6-oxo-octa-2,4-dienoate <=> H+ + Propionate + Oxopent-4-enoate in the cytosol. 2-Hydroxy-6-oxo-octa-2,4-dienoate acylhydrolase (EC 3.7.1.-), encoded by 1423795_._5_._peg_._652.

(aminomethyl)phosphonate degradation
- H2O + PPi => 2 Phosphate + H+ in the cytosol. diphosphate phosphohydrolase (EC 3.6.1.1), encoded by 1423795_._5_._peg_._338.

Phosphonate and phosphinate metabolism
- CTP + Ciliatine <=> PPi + H+ + CMPciliatine in the cytosol. CTP:ethanolamine-phosphate cytidylyltransferase (EC 2.7.7.14), encoded by 1423795_._5_._peg_._251.

Taurine and hypotaurine metabolism
- ATP + Acetate <=> ADP + Acetylphosphate in the cytosol. ATP:acetate phosphotransferase (EC 2.7.2.1, 2.7.2.15), encoded by 1423795_._5_._peg_._1208 or 1423795_._5_._peg_._2681 or 1423795_._5_._peg_._497.
- Phosphate + Acetyl-CoA <=> CoA + Acetylphosphate in the cytosol. acetyl-CoA:phosphate acetyltransferase (EC 2.3.1.8), encoded by 1423795_._5_._peg_._2255.

2-deoxy-D-glucose 6-phosphate degradation
- NAD + 2-Deoxy-D-gluconate <=> NADH + H+ + 3-Dehydro-2-deoxy-D-gluconate in the cytosol. 2-deoxy-D-gluconate 3-dehydrogenase (EC 1.1.1.125), encoded by 1423795_._5_._peg_._1156.

L-proline biosynthesis II (from arginine)
- H2O + 2 H+ + Citrulline <=> CO2 + NH3 + Ornithine in the cytosol. L-Citrulline N5-carbamoyldihydrolase (EC 3.5.1.20), encoded by 1423795_._5_._peg_._993.

poly(ribitol phosphate) wall teichoic acid biosynthesis I (B. subtilis)
- UDP-N-acetyl-D-mannosamine + Undecaprenyl diphospho N-acetyl-glucosamine <=> UDP + N-Acetyl-beta-D-mannosaminyl-1,4-N-acetyl-D- glucosaminyldiphosphoundecaprenol in the cytosol. UDP-N-acetyl-D-mannosamine:N-acetyl-beta-D-glucosaminyldiphosphoundecaprenol beta-1,4-N-acetylmannosaminyltransferase (EC 2.4.1.187), encoded by 1423795_._5_._peg_._1797.

Steroid biosynthesis
- S-Adenosyl-L-methionine + Cycloartenol <=> S-Adenosyl-homocysteine + H+ + 24-Methylenecycloartanol in the cytosol. rxn07312 (EC 2.1.1.41), encoded by 1423795_._5_._peg_._390.
- S-Adenosyl-L-methionine + Zymosterol <=> S-Adenosyl-homocysteine + H+ + Fecosterol in the cytosol. S-Adenosyl-L-methionine:zymosterol C-methyltransferase (EC 2.1.1.41), encoded by 1423795_._5_._peg_._390.

fructan biosynthesis
- 2 Sucrose <=> D-Glucose + 1F-beta-D-Fructosylsucrose in the cytosol. sucrose:sucrose 1'-beta-D-fructosyltransferase (EC 2.4.1.99), encoded by 1423795_._5_._peg_._1033 or 1423795_._5_._peg_._1798.

glycerol degradation I
- Glycerol [cytosol] <=> Glycerol [extracellular]. glycerol transport in/out via diffusion reversible, encoded by 1423795_._5_._peg_._62.

citrate lyase activation
- ATP + Dephospho-CoA <=> Adenine + 2'-(5''-triphosphoribosyl)-3'-dephospho-CoA in the cytosol. ATP:3'-dephospho-CoA 5-triphosphoribosyltransferase (EC 2.4.2.52, 2.7.8.25), encoded by 1423795_._5_._peg_._595.

Clavulanic acid biosynthesis
- L-Arginine + Glyceraldehyde3-phosphate <=> Phosphate + H+ + L-N2-(2-Carboxyethyl)arginine in the cytosol. rxn03762 (EC 2.5.1.66), encoded by 1423795_._5_._peg_._1547 or 1423795_._5_._peg_._585.

Riboflavin metabolism
- ATP + Riboflavin <=> ADP + FMN + H+ in the cytosol. ATP:riboflavin 5'-phosphotransferase (EC 2.7.1.26), encoded by 1423795_._5_._peg_._462 and 1423795_._5_._peg_._462.
- ATP + FMN => PPi + FAD in the cytosol. ATP:FMN adenylyltransferase (EC 2.7.7.2), encoded by 1423795_._5_._peg_._462 and 1423795_._5_._peg_._462.

Aminobenzoate degradation
- H2O + Benzamide => NH3 + Benzoate in the cytosol. Acylamide aminohydrolase (EC 3.5.1.4), encoded by 1423795_._5_._peg_._2561.
- H2O + Dihydrophloroglucinol <=> H+ + 3-Hydroxy-5-oxohexanoate in the cytosol. rxn07622 (EC 3.7.1.-), encoded by 1423795_._5_._peg_._652.

acetyl-CoA fermentation to butanoate II
- NADP + 3-Hydroxybutanoyl-CoA <=> NADPH + 2 H+ + Acetoacetyl-CoA in the cytosol. (S)-3-Hydroxybutanoyl-CoA:NADP+ oxidoreductase (EC 1.1.1.157, 1.1.1.36), encoded by 1423795_._5_._peg_._2525.

Synthesis and degradation of ketone bodies
- H2O + Acetyl-CoA + Acetoacetyl-CoA => CoA + H+ + HMG-CoA in the cytosol. acetyl-CoA:acetoacetyl-CoA C-acetyltransferase (thioester-hydrolysing, carboxymethyl-forming) (EC 2.3.3.10, 4.1.3.5), encoded by 1423795_._5_._peg_._488.

1,3-propanediol biosynthesis (engineered)
- D-Glucose [extracellular] + H+ [extracellular] <=> D-Glucose [cytosol] + H+ [cytosol]. D-glucose transport in via proton symport, encoded by 1423795_._5_._peg_._928.

Arachidonic acid metabolism
- 2 GSH + 15(S)-HPETE <=> H2O + Oxidized glutathione + 15(S)-HETE in the cytosol. Glutathione: 15-HPETE oxidoreductase (EC 1.11.1.9), encoded by 1423795_._5_._peg_._1712.
- 2 GSH + 5(S)-HPETE <=> H2O + Oxidized glutathione + 5-HETE in the cytosol. Glutathione: 5-HPETE oxidoreductase (EC 1.11.1.9), encoded by 1423795_._5_._peg_._1712.

Ether lipid metabolism
- CMP + 2 H+ + Plasmenylethanolamine <=> CDPethanolamine + 1-Alkenyl-2-acylglycerol in the cytosol. rxn07261 (EC 2.7.8.1), encoded by 1423795_._5_._peg_._2102.
- CDPethanolamine + 1-Alkyl-2-acylglycerol <=> CMP + 2 H+ + 1-Alkyl-2-acylglycerophosphoethanolamine in the cytosol. CDPethanolamine:1-alkyl-2-acylglycerol ethanolaminephosphotransferase (EC 2.7.8.1), encoded by 1423795_._5_._peg_._2102.

Lipoic acid metabolism
- ATP + Lipoate <=> PPi + Lipoyl-AMP in the cytosol. ATP:lipoate adenylyltransferase (EC 2.7.7.63), encoded by 1423795_._5_._peg_._1165 or 1423795_._5_._peg_._1973.

DDT degradation
- H2O + 6-Oxo-2-hydroxy-7-(4'-chlorophenyl)-3,8,8-trichloroocta-2E,4E,7E- trienoate <=> H+ + 2-(4'-Chlorophenyl)-3,3-dichloropropenoate + 2-Hydroxy-3-chloropenta-2,4-dienoate in the cytosol. rxn06905 (EC 3.7.1.-), encoded by 1423795_._5_._peg_._652.

Chloroalkane and chloroalkene degradation
- NAD + trans-3-Chloro-2-propene-1-ol <=> NADH + H+ + 3-Chloroallyl aldehyde in the cytosol. trans-3-Chloro-2-propene-1-ol:NAD+ oxidoreductase (EC 1.1.1.1), encoded by 1423795_._5_._peg_._1583 or 1423795_._5_._peg_._1885 or 1423795_._5_._peg_._1962 or 1423795_._5_._peg_._2273 or 1423795_._5_._peg_._258 or 1423795_._5_._peg_._679.
- NAD + cis-3-Chloro-2-propene-1-ol <=> NADH + H+ + cis-3-Chloroallyl aldehyde in the cytosol. cis-3-Chloro-2-propene-1-ol:NAD+ oxidoreductase (EC 1.1.1.1), encoded by 1423795_._5_._peg_._1583 or 1423795_._5_._peg_._1885 or 1423795_._5_._peg_._1962 or 1423795_._5_._peg_._2273 or 1423795_._5_._peg_._258 or 1423795_._5_._peg_._679.

Flavone and flavonol biosynthesis
- S-Adenosyl-L-methionine + Apigenin <=> S-Adenosyl-homocysteine + H+ + Acacetin in the cytosol. S-Adenosyl-L-methionine:5,7,4'-trihydroxyflavone 4'-O-methyltransferase (EC 2.1.1.75), encoded by 1423795_._5_._peg_._2030.

rubber biosynthesis
- Isopentenyldiphosphate + Farnesyldiphosphate => PPi + H+ + trans,trans,cis-Geranylgeranyl diphosphate in the cytosol. Farnesyl diphosphate:Isopentenyl diphosphate farnesyl cistransferase (EC 2.5.1.-), encoded by 1423795_._5_._peg_._474.

beta-Alanine metabolism
- beta-Alanyl-CoA <=> NH3 + Acrylyl-CoA in the cytosol. beta-alanyl-CoA ammonia-lyase (acryloyl-CoA-forming) (EC 4.3.1.6), encoded by 1423795_._5_._peg_._1502.
- NADH + 2 H+ + beta-Alanine <=> H2O + NAD + 3-Aminopropanal in the cytosol. 3-aminopropanal:NAD+ oxidoreductase (EC 1.2.1.-, 1.2.1.19, 1.2.1.3), encoded by 1423795_._5_._peg_._677.

Nitrogen metabolism
- H2O + NADP + Nitrite <=> NADPH + H+ + Nitrate in the cytosol. nitrite:NADP+ oxidoreductase (EC 1.7.1.2, 1.7.1.3), encoded by 1423795_._5_._peg_._2453.

sophoraflavanone G biosynthesis
- DMAPP + Leachianone G <=> PPi + H+ + Sophoraflavanone G in the cytosol. dimethylallyl-diphosphate:leachianone-G 2''-dimethylallyltransferase (EC 2.5.1.71), encoded by 1423795_._5_._peg_._283.

heterolactic fermentation
- NAD + 6-Phospho-D-gluconate <=> NADH + CO2 + D-Ribulose5-phosphate in the cytosol. rxn11040 (EC 1.1.1.343, 1.1.1.44), encoded by 1423795_._5_._peg_._1951 or 1423795_._5_._peg_._727.

ATP biosynthesis
- ADP [cytosol] + Phosphate [cytosol] + 4 H+ [extracellular] <=> H2O [cytosol] + ATP [cytosol] + 3 H+ [cytosol]. F(1)-ATPase (EC 3.6.3.14, 7.1.2.2), encoded by 1423795_._5_._peg_._587 and 1423795_._5_._peg_._588 and 1423795_._5_._peg_._589 and 1423795_._5_._peg_._590.

adenosylcobalamin biosynthesis II (aerobic)
- S-Adenosyl-L-methionine + UroporphyrinogenIII <=> S-Adenosyl-homocysteine + H+ + Precorrin 1 in the cytosol. S-adenosyl-L-methionine:uroporphyrinogen-III C-methyltransferase (EC 2.1.1.107), encoded by 1423795_._5_._peg_._649.
- S-Adenosyl-L-methionine + Precorrin 1 <=> S-Adenosyl-homocysteine + Precorrin 2 in the cytosol. S-adenosyl-L-methionine:precorrin-1 C-methyltransferase (EC 2.1.1.107), encoded by 1423795_._5_._peg_._649.

D-Alanine metabolism
- L-Alanine <=> D-Alanine in the cytosol. alanine racemase (EC 5.1.1.1), encoded by 1423795_._5_._peg_._1556 or 1423795_._5_._peg_._218.
- ATP + 2 D-Alanine => ADP + Phosphate + H+ + Ala-Ala in the cytosol. D-AlanineD-Alanine ligase (ADP-forming) (EC 6.3.2.4), no gene assigned.

Dioxin degradation
- H2O + 2-Hydroxy-6-oxo-(2'-aminophenyl)-hexa-2,4-dienoate <=> H+ + Anthranilate + Oxopent-4-enoate in the cytosol. 2-Hydroxy-6-oxo-(2'-aminophenyl)-hexa-2,4-dienoate benzoylhydrolase (EC 3.7.1.-, 3.7.1.13), encoded by 1423795_._5_._peg_._652.

Lipopolysaccharide biosynthesis
- CTP + KDO => PPi + H+ + CMP-KDO in the cytosol. CTP:3-deoxy-D-manno-octulosonate cytidylyltransferase (EC 2.7.7.38), encoded by 1423795_._5_._peg_._473.

superpathway of methylglyoxal degradation
- D-Lactate + Ubiquinone-8 => Pyruvate + Ubiquinol-8 in the cytosol. D-lactate dehydrogenase (EC 1.1.-.-, 1.1.2.4, 1.1.5.-), encoded by 1423795_._5_._peg_._1684 or 1423795_._5_._peg_._2331 or 1423795_._5_._peg_._481.

dibenzothiophene desulfurization
- H2O + 2'-Hydroxybiphenyl-2-sulfinate <=> Sulfite + 2-Biphenylol in the cytosol. 2'-hydroxybiphenyl-2-sulfinate sulfohydrolase (EC 3.13.1.3), encoded by 1423795_._5_._peg_._165 or 1423795_._5_._peg_._2563.

lactose degradation II
- H2O + 3-Ketolactose <=> beta-D-Glucose + 3-Keto-beta-D-galactose in the cytosol. 3-Ketolactose galactohydrolase (EC 3.2.1.23), encoded by 1423795_._5_._peg_._2650.

Toluene degradation
- NAD + (Hydroxymethylphenyl)succinyl-CoA <=> NADH + H+ + Benzoylsuccinyl-CoA in the cytosol. (3S)-3-Hydroxyacyl-CoA:NAD+ oxidoreductase (EC 1.1.1.35), encoded by 1423795_._5_._peg_._2525.

Carotenoid biosynthesis
- Violaxanthin <=> Neoxanthin in the cytosol. violaxanthin-neoxanthin isomerase (epoxide-opening) (EC 5.3.99.9), encoded by 1423795_._5_._peg_._1017 or 1423795_._5_._peg_._1811 or 1423795_._5_._peg_._2734.
- 9'-cis-Neoxanthin <=> 9-cis-Violaxanthin in the cytosol. violaxanthin-neoxanthin isomerase (epoxide-opening) (EC 5.3.99.9), encoded by 1423795_._5_._peg_._1017 or 1423795_._5_._peg_._1811 or 1423795_._5_._peg_._2734.

Cyanoamino acid metabolism
- (Z)-Phenylacetaldehyde oxime <=> H2O + Benzyl cyanide in the cytosol. (Z)-phenylacetaldehyde-oxime hydro-lyase (EC 4.99.1.7), encoded by 1423795_._5_._peg_._1556.

Metabolism of xenobiotics by cytochrome P450
- NADH + H+ + Chloral hydrate <=> H2O + NAD + Trichloroethanol in the cytosol. Trichloroethanol:NAD+ oxidoreductase (EC 1.1.1.1), encoded by 1423795_._5_._peg_._1583 or 1423795_._5_._peg_._1885 or 1423795_._5_._peg_._1962 or 1423795_._5_._peg_._2273 or 1423795_._5_._peg_._258 or 1423795_._5_._peg_._679.

Glycosphingolipid biosynthesis - ganglio series
- CMP-N-acetylneuraminate + GM3 <=> CMP + H+ + GD3 in the cytosol. CMP-N-acetylneuraminate:alpha-N-acetylneuraminyl-2,3-beta-D-galactoside alpha-2,8-N-acetylneuraminyltransferase (EC 2.4.99.8), encoded by 1423795_._5_._peg_._298.
- H2O + GM1 <=> Galactose + GM2 in the cytosol. D-Galactosyl-N-acetyl-D-galactosaminyl-(N-acetylneuraminyl)-D- galactosyl-D-glucosylceramide galactohydrolase (EC 3.2.1.23), encoded by 1423795_._5_._peg_._2650.

Zeatin biosynthesis
- ATP + DMAPP <=> PPi + H+ + Isopentenyl-ATP in the cytosol. 2-Isopentenyl-diphosphate:ATP delta2-isopentenyltransferase (EC 2.5.1.-, 2.5.1.112), encoded by 1423795_._5_._peg_._343.
- ADP + DMAPP <=> PPi + H+ + Isopentenyl-ADP in the cytosol. 2-Isopentenyl-diphosphate:ADP delta2-isopentenyltransferase (EC 2.5.1.-, 2.5.1.112), encoded by 1423795_._5_._peg_._343.

L-lysine biosynthesis V
- NADPH + H+ + N2-Acetyl-L-aminoadipyl-delta-phosphate => NADP + Phosphate + N2-Acetyl-L-aminoadipate semialdehyde in the cytosol. rxn04658 (EC 1.2.1.-), encoded by 1423795_._5_._peg_._1132.

Sesquiterpenoid and triterpenoid biosynthesis
- Farnesyldiphosphate <=> PPi + H+ + alpha-Farnesene in the cytosol. (2E,6E)-farnesyl-diphosphate lyase [(3E,6E)-alpha-farnesene-forming] (EC 4.2.3.46), encoded by 1423795_._5_._peg_._1653.

superpathway of cytosolic glycolysis (plants), pyruvate dehydrogenase and TCA cycle
- NAD + CoA + 2-Oxoglutarate <=> NADH + CO2 + Succinyl-CoA in the cytosol. 2-Oxoglutarate dehydrogenase complex (EC 1.2.1.M9, 1.2.4.2, 1.8.1.4), encoded by 1423795_._5_._peg_._2773.

Drug metabolism - other enzymes
- PRPP + 5-FU <=> PPi + 5-Fluorouridine monophosphate in the cytosol. 5-fluorouridine monophosphate:diphosphate phospho-alpha-D-ribosyl-transferase (EC 2.4.2.10), encoded by 1423795_._5_._peg_._1763.
- H2O + H+ + 5'-Deoxy-5-fluorocytidine <=> NH3 + Doxifluridine in the cytosol. 5'-deoxy-5-fluorocytidine aminohydrolase (EC 3.5.4.5), encoded by 1423795_._5_._peg_._295.

Styrene degradation
- H2O + Acrylamide => NH3 + Acrylate in the cytosol. AMID5 (EC 3.5.1.4), encoded by 1423795_._5_._peg_._2561.

C5-Branched dibasic acid metabolism
- CO2 + 2-Oxobutyrate <=> H+ + Methyloxaloacetate in the cytosol. methyloxaloacetate carboxy-lyase (2-oxobutanoate-forming) (EC 4.1.1.3), encoded by 1423795_._5_._peg_._371.

sedoheptulose bisphosphate bypass
- ATP + Sedoheptulose7-phosphate <=> ADP + H+ + Sedoheptulose 1,7-bisphosphate in the cytosol. ATP:Sedoheptulose 7-phosphate 1-phosphotransferase (EC 2.7.1.11), encoded by 1423795_._5_._peg_._196 or 1423795_._5_._peg_._837.

pentose phosphate pathway (oxidative branch) I
- NADP + D-glucose-6-phosphate <=> NADPH + H+ + 6-phospho-D-glucono-1-5-lactone in the cytosol. D-glucose-6-phosphate:NADP+ 1-oxidoreductase (EC 1.1.1.363, 1.1.1.49), encoded by 1423795_._5_._peg_._1952.

superpathway of pentose and pentitol degradation
- D-Arabinonate <=> H2O + 2-Dehydro-3-deoxy-D-xylonate in the cytosol. D-Arabinonate hydro-lyase (EC 4.2.1.5), encoded by 1423795_._5_._peg_._1990.

enterobacterial common antigen biosynthesis
- UDP-N-acetylglucosamine + Undecaprenylphosphate => UMP + Undecaprenyl diphospho N-acetyl-glucosamine in the cytosol. UDP-N-acetyl-D-glucosamine:undecaprenyl-phosphate N-acetyl-D-glucosamine phosphotransferase (EC 2.7.8.33), no gene assigned.

L-isoleucine degradation I
- NAD + CoA + 3MOP => NADH + CO2 + 2-Methylbutyryl-CoA in the cytosol. (S)-3-methyl-2-oxopentanoate:NAD+ 2-oxidoreductase (CoA-methylbutanoylating) (EC 1.2.1.-, 1.2.1.25), no gene assigned.

L-leucine degradation I
- NAD + CoA + 4MOP => NADH + CO2 + Isovaleryl-CoA in the cytosol. 4-methyl-2-oxopentanoate:NAD+ oxidoreductase (CoA-mehtylpropanoylating) (EC 1.2.1.25), no gene assigned.